One subsystem of 91892.16 (emmamglass/PATHGENN), a genome-scale metabolic model of Legionella pneumophila subsp. fraseri: 6 reactions and 6 genes.
The model file names no subsystems; reactions are grouped by the subsystem or pathway that their identifiers have in BiGG, VMH, KEGG or MetaCyc, so a group may be only a fragment of its pathway.
Identifiers like bgm:CAL15_16890 are KEGG genes, often of other species, which seem to stand in for this genome's matching genes.

1. 4-Methylmuconolactone lyase (decyclizing), EC 5.5.1.1, 5.5.1.7
   4-Methylmuconolactone → H+ + 3-Methyl-cis,cis-muconate  (cytosol)
   Genes: bgm:CAL15_16890

2. muconate cycloisomerase, EC 5.5.1.1
   3-Methyl-cis,cis-muconate + H+ ⇌ 3-Methylmuconolactone  (cytosol)
   Genes: bgm:CAL15_16890

3. Dienelactone Hydrolase, EC 3.1.1.45
   2-Chloro-5-methyl-cis-dienelactone + H2O ⇌ 2-Chloro-5-methylmaleylacetate + H+  (cytosol)
   Genes: lpc:LPC_1064 or xba:C7S18_18470 or aba:Acid345_2787 or eame:GXP68_19990

4. Dienelactone Hydrolase, EC 3.1.1.45
   3-Chloro-2-methylmaleylacetate + H+ → 3-Chloro-2-methyldienelactone + H2O  (cytosol)
   Genes: lpc:LPC_1064 or xba:C7S18_18470 or aba:Acid345_2787 or eame:GXP68_19990

5. Toluene,NADPH:oxogen oxidoreductase (2-hydroxylating), EC 1.14.13.7
   Toluol + NADPH + O2 + H+ → o-Cresol + H2O + NADP  (cytosol)
   Genes: msq:BKP64_13875

6. o-Cresol,NADPH:oxogen oxidoreductase (2-hydroxylating), EC 1.14.13.7
   NADPH + O2 + H+ + o-Cresol → 3-Methylcatechol + H2O + NADP  (cytosol)
   Genes: msq:BKP64_13875

Subsystem: Toluene degradation